Methionine and cysteine metabolism in Staphylococcus epidermidis VCU081
Subsystem of AGORA2 Staphylococcus epidermidis VCU081, a genome-scale metabolic model of Staphylococcus epidermidis VCU081, version 2.01. It holds 24 reactions and 32 genes.

- 5 Methyltetrahydropteroyltri L glutamate + S-Adenosyl-L-homocysteine + H+ <-> S-Adenosyl-L-methionine + Tetrahydropteroyltri L glutamate in the cytosol. Methyltransferase (EC 2.1.1.-), encoded by metE or SEVCU081_RS06610.
- 3 S-Adenosyl-L-methionine <-> 3 5-Methylthioadenosine + 4 H+ + Nicotianamine in the cytosol. S-adenosyl-L-methionine:S-adenosyl-L-methionine 3-amino-3-carboxypropyltransferase, encoded by cysK or SEVCU081_RS04790 or EQW00_RS11645.
- S-Adenosyl-L-homocysteine + H2O <-> Adenosine + L-homocysteine in the cytosol. Adenosylhomocysteinase (EC 3.3.1.1), encoded by WP_001830406.1.
- L-homocysteine + L-serine -> L-cystathionine + H2O in the cytosol. Cystathionine Beta-Synthase (EC 4.2.1.22), encoded by 904326.3.1240_5.peg or 904326.3.1291_8.peg.
- L-cystathionine + H2O -> 2-Oxobutanoate + L-cysteine + Ammonium in the cytosol. Cystathionine G-Lyase (EC 4.4.1.1), encoded by SEVCU081_RS04540.
- H2O + O-Succinyl-L-homoserine <-> 2-Oxobutanoate + H+ + Ammonium + Succinate in the cytosol. O-succinylhomoserine lyase (elimination), reversible (EC 4.2.99.9), encoded by SEVCU081_RS06625 or EQW00_RS11640 or WP_001831348.1.
- L-cysteine + O-Succinyl-L-homoserine <-> L-cystathionine + H+ + Succinate in the cytosol. O-succinylhomoserine lyase reversible (EC 4.2.99.9), encoded by SEVCU081_RS06625 or EQW00_RS11640 or WP_001831348.1.
- L-cysteine + H2O -> Hydrogen sulfide + Ammonium + Pyruvate in the cytosol. Cysteine Desulfhydrase (EC 4.4.1.1), encoded by SEVCU081_RS04540 or (SEVCU081_RS06620 or metC).
- O-Acetyl-L-serine + Hydrogen sulfide -> Acetate + L-cysteine + H+ in the cytosol. cysteine synthase (EC 2.5.1.47), encoded by 904326.3.1240_5.peg or 904326.3.1291_8.peg.
- O-Acetyl-L-serine + Reduced thioredoxin + thiosulfate(2-) <-> Acetate + L-cysteine + H+ + Sulfite + Oxidized thioredoxin in the cytosol. cysteine synthase (Thiosulfate) (EC 2.5.1.47), encoded by cysK or SEVCU081_RS04790 or EQW00_RS11645.
- O-Acetyl-L-homoserine + L-cysteine -> Acetate + L-cystathionine + H+ in the cytosol. O-Acetyl-L-homoserine succinate-lyase (adding cysteine) (EC 2.5.1.48), encoded by 904326.3.875.peg.
- 3-mercaptopyruvate + Sulfite -> Pyruvate + thiosulfate(2-) in the cytosol. 3-Mercaptopyruvate:Cyanide Sulfurtransferase (EC 2.8.1.2), encoded by SEVCU081_RS02955.
- 3-Sulfolactate <-> H+ + Pyruvate + Sulfite in the cytosol. 3-sulfolactate bisulfite-lyase, encoded by WP_002439718.1.
- L-Methionine Sulfoxide + Reduced thioredoxin <-> H2O + L-methionine + Oxidized thioredoxin in the cytosol. L-methionine-S-oxide reductase, reversible (EC 1.8.4.13, 1.8.4.14), encoded by SEVCU081_RS06425 or SEVCU081_RS04455.
- ATP + H2O + L-methionine -> S-Adenosyl-L-methionine + phosphate + Diphosphate in the cytosol. Methionine Adenosyltransferase (EC 2.5.1.6), encoded by SEVCU081_RS07615.
- 5 Methyltetrahydropteroyltri L glutamate + L-homocysteine -> L-methionine + Tetrahydropteroyltri L glutamate in the cytosol. 5 methyltetrahydropteroyltriglutamate homocysteine S methyltransferase (EC 2.1.1.14), encoded by 904326.3.878_18.peg.
- S-Adenosyl-L-homocysteine + H2O <-> Adenine + S-Ribosyl-L-homocysteine in the cytosol. S-adenosylhomocysteine nucleosidase reversible (EC 3.2.2.9), encoded by SEVCU081_RS03095 and SEVCU081_RS03095.
- S-Ribosyl-L-homocysteine -> 4,5-dihydroxy-2,3-pentanedione + L-homocysteine in the cytosol. S-ribosylhomocysteine cleavage enzyme (EC 4.4.1.21), encoded by EQW00_RS04040 or SEVCU081_RS10150.
- Acetyl-CoA + L-homoserine <-> O-Acetyl-L-homoserine + CoA in the cytosol. homoserine O-trans-acetylase (EC 2.3.1.31), encoded by 904326.3.1331.peg.
- 3-Mercaptolactate + NAD+ <-> H+ + 3-mercaptopyruvate + NADH in the cytosol. 3-Mercaptolactate:NAD+ Oxidoreductase (EC 1.1.1.27), encoded by SEVCU081_RS01500 or EQW00_RS01975.
- hydrogen cyanide + 3-mercaptopyruvate -> H+ + Pyruvate + thiocyanate in the cytosol. 3-Mercaptopyruvate Sulfurtransferase (EC 2.8.1.2), encoded by SEVCU081_RS02955.
- Phosphoadenosine phosphosulfate + Reduced thioredoxin -> 2 H+ + adenosine 3,5-bismonophosphate(4-) + Sulfite + Oxidized thioredoxin in the cytosol. RE3009C, encoded by SEVCU081_RS01340 and SEVCU081_RS01340.
- Acetyl-CoA + L-serine -> O-Acetyl-L-serine + CoA in the cytosol. Serine acetyltransferase (EC 2.3.1.30), encoded by 904326.3.1038_1.peg or 904326.3.293_3.peg.
- L-serine -> Ammonium + Pyruvate in the cytosol. L-Serine Ammonia-Lyase Ec:4.3.1.17, encoded by SEVCU081_RS03865 and SEVCU081_RS03870.

Genes: metE, SEVCU081_RS06610, WP_001830406.1, SEVCU081_RS03095, cysK, SEVCU081_RS04790, EQW00_RS11645, SEVCU081_RS04540, SEVCU081_RS06620, metC, 904326.3.1240_5.peg, 904326.3.1291_8.peg, SEVCU081_RS02955, 904326.3.1331.peg, SEVCU081_RS01500, EQW00_RS01975, SEVCU081_RS07615, 904326.3.875.peg, SEVCU081_RS06425, SEVCU081_RS04455, 904326.3.878_18.peg, SEVCU081_RS01340, EQW00_RS04040, SEVCU081_RS10150, 904326.3.1038_1.peg, 904326.3.293_3.peg, SEVCU081_RS06625, EQW00_RS11640, WP_001831348.1, WP_002439718.1, SEVCU081_RS03865, SEVCU081_RS03870